Primary amine metabolism in Escherichia coli KTE59
Subsystem of AGORA2 Escherichia coli KTE59, a genome-scale metabolic model of Escherichia coli KTE59, version 2.01. It holds 4 reactions and 6 genes.

1. N-Methyl-2-oxoglutaramate methylamidohydrolase
   H2O + N-Methyl-2-oxoglutaramate <=> 2-Oxoglutarate + methylammonium  (cytosol)
   Genes: WP_001297937.1 or A1SQ_RS00965

2. Octopamine hydro-lyase (deaminating)
   p-Hydroxyphenylethanolamine <=> (4-hydroxyphenyl)acetaldehyde + Ammonium  (cytosol)
   Genes: A1SQ_RS09795 or WP_001350710.1

3. NADH:trimethylamine-N-oxide oxidoreductase, irreversible
   FAD + H2O + trimethylamine => FADH2 + H+ + Trimethylamine N-oxide  (cytosol)
   Genes: A1SQ_RS12005 or A1SQ_RS16190

4. NADH:trimethylamine-N-oxide oxidorductase, irreversible
   2 H+ + NADH + Trimethylamine N-oxide => H2O + NAD+ + trimethylamine  (cytosol)
   Genes: A1SQ_RS16190 or A1SQ_RS12005

Genes: A1SQ_RS12005, A1SQ_RS16190, WP_001297937.1, A1SQ_RS00965, A1SQ_RS09795, WP_001350710.1